Vitamin B6 metabolism - Serratia fonticola DSM 4576
KEGG pathway sfw00750
Organism: Serratia fonticola DSM 4576 (Prokaryotes > Bacteria > Enterobacteria > Serratia)
The steps and any description are KEGG's general ones. This genome's genes are matched to them by orthology.
Class: Metabolism > Metabolism of cofactors and vitamins

[Pyridoxal phosphate biosynthesis, erythrose-4P => pyridoxal-P (module M00124, complete in this genome)]
1) D-Erythrose 4-phosphate <=> 4-Phospho-D-erythronate. D-Erythrose 4-phosphate + NAD+ + H2O <=> 4-Phospho-D-erythronate + NADH + H+ (R01825, EC 1.2.1.72). Catalysed by D-erythrose 4-phosphate dehydrogenase: gapA (WN53_02485).
2) 4-Phospho-D-erythronate <=> 2-Oxo-3-hydroxy-4-phosphobutanoate. 4-Phospho-D-erythronate + NAD+ <=> 2-Oxo-3-hydroxy-4-phosphobutanoate + NADH + H+ (R04210, EC 1.1.1.290). Catalysed by erythronate-4-phosphate dehydrogenase: WN53_25925.
3) 2-Oxo-3-hydroxy-4-phosphobutanoate <=> O-Phospho-4-hydroxy-L-threonine. O-Phospho-4-hydroxy-L-threonine + 2-Oxoglutarate <=> 2-Oxo-3-hydroxy-4-phosphobutanoate + L-Glutamate (R05085, EC 2.6.1.52). Catalysed by phosphoserine aminotransferase: WN53_17805.
4) O-Phospho-4-hydroxy-L-threonine => 2-Amino-3-oxo-4-phosphonooxybutyrate. O-Phospho-4-hydroxy-L-threonine + NAD+ <=> 2-Amino-3-oxo-4-phosphonooxybutyrate + NADH + H+ (R05681, EC 1.1.1.262). Catalysed by 4-hydroxythreonine-4-phosphate dehydrogenase: pdxA (WN53_11885).
5) 2-Amino-3-oxo-4-phosphonooxybutyrate => 3-Amino-2-oxopropyl phosphate. 2-Amino-3-oxo-4-phosphonooxybutyrate <=> 3-Amino-2-oxopropyl phosphate + CO2 (R07406, EC 1.1.1.262). Catalysed by 4-hydroxythreonine-4-phosphate dehydrogenase: pdxA.
6) 3-Amino-2-oxopropyl phosphate => Pyridoxine phosphate. 3-Amino-2-oxopropyl phosphate + 1-Deoxy-D-xylulose 5-phosphate <=> Pyridoxine phosphate + Orthophosphate + 2 H2O (R05838, EC 2.6.99.2). Catalysed by pyridoxine 5-phosphate synthase: WN53_00980.
7) Pyridoxine phosphate => Pyridoxal phosphate. Pyridoxine phosphate + Oxygen <=> Hydrogen peroxide + Pyridoxal phosphate (R00278, EC 1.4.3.5). Catalysed by pyridoxamine 5'-phosphate oxidase: WN53_20280.

[Further reactions]
- O-Phospho-4-hydroxy-L-threonine => 4-Hydroxy-L-threonine. O-Phospho-4-hydroxy-L-threonine + H2O <=> 4-Hydroxy-L-threonine + Orthophosphate (R05086, EC 4.2.3.1). Catalysed by threonine synthase: WN53_11725.
- Pyridoxine <=> Pyridoxal. Pyridoxine + NADP+ <=> Pyridoxal + NADPH + H+ (R01708, EC 1.1.1.65). Catalysed by pyridoxine 4-dehydrogenase: WN53_24655.
- Pyridoxal => Pyridoxal phosphate. ATP + Pyridoxal <=> ADP + Pyridoxal phosphate (R00174, EC 2.7.1.35). Catalysed by pyridoxine kinase: WN53_21440.
- Pyridoxine <=> Pyridoxal. Pyridoxine + Oxygen <=> Pyridoxal + Hydrogen peroxide (R01711, EC 1.4.3.5). Catalysed by pyridoxamine 5'-phosphate oxidase: WN53_20280.
- Pyridoxine => Pyridoxine phosphate. ATP + Pyridoxine <=> ADP + Pyridoxine phosphate (R01909, EC 2.7.1.35). Catalysed by pyridoxine kinase: WN53_21440.
- Pyridoxamine phosphate => Pyridoxal phosphate. Pyridoxamine phosphate + H2O + Oxygen <=> Pyridoxal phosphate + Ammonia + Hydrogen peroxide (R00277, EC 1.4.3.5). Catalysed by pyridoxamine 5'-phosphate oxidase: WN53_20280.
- Pyridoxamine <=> Pyridoxal. Pyridoxamine + H2O + Oxygen <=> Pyridoxal + Ammonia + Hydrogen peroxide (R01710, EC 1.4.3.5). Catalysed by pyridoxamine 5'-phosphate oxidase: WN53_20280.
- Pyridoxamine => Pyridoxamine phosphate. ATP + Pyridoxamine <=> ADP + Pyridoxamine phosphate (R02493, EC 2.7.1.35). Catalysed by pyridoxine kinase: WN53_21440.

[Modules complete in this genome]
- Pyridoxal phosphate biosynthesis, erythrose-4P => pyridoxal-P (M00124)
